One subsystem of sf301 (PaulineGHG/aucomana), a genome-scale metabolic model of an organism or community that the file does not name: 5 reactions and 48 genes.

reaction | equation | compartment | EC | gene rule | PMID
RXN-16992 | D-tagatofuranose 6-phosphate <=> keto-D-tagatose 6-phosphate | cytosol | - | - | -
galactitol-1-phosphate dehydrogenase | galactitol 1-phosphate + NAD+ <=> keto-D-tagatose 6-phosphate + NADH + H+ | cytosol | - | SF2151 | -
putative tagatose 6-phosphate kinase 2 | D-tagatofuranose 6-phosphate + ATP => H+ + D-tagatofuranose 1,6-bisphosphate + ADP | cytosol | - | (SF3167) or (SF2157) | -
tagatose-bisphosphate aldolase 1 | D-tagatofuranose 1,6-bisphosphate => glycerone phosphate + D-glyceraldehyde 3-phosphate | cytosol | - | (SF2158) or (SF3953) or (SF3167) or (SF2157) | -
TRANS-RXN-161 | an [HPr protein]-Nπ-phospho-L-histidine [cytosol] + galactitol [extracellular] => galactitol 1-phosphate [cytosol] + an [HPr]-L-histidine [cytosol] | several | - | (SF2155) or (SF0614) or (SF4030) or (SF3780) or (SF2254) or (SF3175) or (SF1490) or (SF3244) or (SF3168) or (SF2726) or (SF3733) or (SF2727) or (SF1411) or (SF2472) or (SF1105) or (SF1645) or (SF3171) or (SF3633) or (SF1488) or (SF2156) or (SF4350) or (SF1489) or (SF3176) or (SF0566) or (SF4349) or (SF4026) or (SF2453) or (SF3977) or (SF4091) or (SF2452) or (SF2252) or (SF2483) or (SF1410) or (SF0126) or (SF2471) or (SF4027) or (SF2154) or (SF1409) or (SF2449) or (SF2470) or (SF4250) or (SF3976) or (SF4092) | -

Subsystem: galactitol degradation